Path2Models BMID000000140915: Tryptophan metabolism
Organism: Bacillus coagulans (strain 2-6)
11 reactions and 17 genes.
The model assigns no subsystems; reactions are grouped by the KEGG pathway of their KEGG reaction, so a group may be only a fragment of its pathway. Arrows are two-way because the pipeline did not curate directions.

1. (S)-3-Hydroxybutanoyl-CoA hydro-lyase, EC 4.2.1.-, 4.2.1.116, 4.2.1.17, 4.2.1.55
   H2O + crotonoyl-CoA(4-) <-> (S)-3-hydroxybutanoyl-CoA(4-)  (intracellular)
   Genes: BCO26_1921 or MetaCyc_GHC1_773_MONOMER or MetaCyc_GHC1_1944_MONOMER
   KEGG R03026

2. (S)-3-Hydroxybutanoyl-CoA:NAD+ oxidoreductase, EC 1.1.1.157, 1.1.1.211, 1.1.1.35
   H(+) + NADH(2-) + acetoacetyl-CoA(4-) <-> (S)-3-hydroxybutanoyl-CoA(4-) + NAD(+)  (intracellular)
   Genes: BCO26_2201 or BCO26_0595
   KEGG R01975

3. 2-oxoadipate dehydrogenase complex, EC 1.2.1.52, 1.2.4.2, 1.8.1.4, 2.3.1.61
   CoA + 2-oxoadipate(2-) + NAD(+) <-> NADH(2-) + CO(2) + glutaryl-CoA(5-)  (intracellular)
   Genes: BCO26_1275
   KEGG R01933

4. Indole-3-acetaldehyde:NAD+ oxidoreductase, EC 1.2.1.3
   H2O + indole-3-acetaldehyde + NAD(+) <-> 2 H(+) + NADH(2-) + indole-3-acetate  (intracellular)
   Genes: BCO26_2141
   KEGG R02678

5. Indole-3-acetamide amidohydrolase, EC 3.5.1.4
   H2O + indole-3-acetamide <-> NH4(+) + indole-3-acetate  (intracellular)
   Genes: BCO26_0549 or BCO26_0888 or BCO26_0952 or MetaCyc_GHC1_565_MONOMER or MetaCyc_GHC1_908_MONOMER
   KEGG R03096

6. 3-Indoleacetonitrile aminohydrolase, EC 3.5.5.1
   H(+) + indole-3-acetonitrile + 2 H2O <-> H(+) + NH4(+) + indole-3-acetate  (intracellular)
   Genes: MetaCyc_GHC1_2650_MONOMER
   KEGG R03093

7. 5-Hydroxyindoleacetaldehyde:NAD+ oxidoreductase, EC 1.2.1.3
   2 H(+) + NADH(2-) + (5-hydroxyindol-3-yl)acetate <-> (5-hydroxyindol-3-yl)acetaldehyde + H2O + NAD(+)  (intracellular)
   Genes: BCO26_2141
   KEGG R04903

8. 5-hydroxyindoleacetaldehyde:oxygen oxidoreductase, EC 1.2.3.1
   H(+) + (5-hydroxyindol-3-yl)acetate + hydrogen peroxide <-> (5-hydroxyindol-3-yl)acetaldehyde + H2O + dioxygen  (intracellular)
   Genes: BCO26_2141
   KEGG R04904

9. R02670, EC 1.11.1.21, 1.11.1.6
   2 H(+) + 2 hydrogen peroxide + 2 superoxide + Cinnavalininate <-> 2 3-hydroxyanthranilate + 4 dioxygen  (intracellular)
   Genes: BCO26_2212 or BCO26_2535
   KEGG R02670

10. Acetyl-CoA:acetyl-CoA C-acetyltransferase, EC 2.3.1.16, 2.3.1.9
   CoA + acetoacetyl-CoA(4-) <-> 2 acetyl-CoA(4-)  (intracellular)
   Genes: BCO26_0198 or BCO26_2834
   KEGG R00238

11. R04293
   H2O + quinolinate(2-) <-> cis,cis-2-amino-3-(3-oxoprop-1-enyl)but-2-enedioate  (intracellular)
   KEGG R04293

Genes: BCO26_2201, BCO26_0595, BCO26_1921, MetaCyc_GHC1_773_MONOMER, MetaCyc_GHC1_1944_MONOMER, BCO26_0198, BCO26_2834, BCO26_2212, BCO26_2535, BCO26_1275, BCO26_2141, BCO26_0549, BCO26_0888, BCO26_0952, MetaCyc_GHC1_565_MONOMER, MetaCyc_GHC1_908_MONOMER, MetaCyc_GHC1_2650_MONOMER